A KEGG organism pathway
Organism: Corynebacterium diphtheriae NCTC11397 (Prokaryotes > Bacteria > Actinomycetota > Corynebacterium)
Projected from a reference pathway through KEGG orthologs, so not all of it need apply to this organism.

## Reactions
  Dolichyl phosphate D-mannose + [Protein]-L-serine => (Man)1 (Ser/Thr)1. Dolichyl phosphate D-mannose + [Protein]-L-serine <=> Dolichyl phosphate + G13027 (R07620, EC 2.4.1.109). Catalysed by dolichyl-phosphate-mannose-protein mannosyltransferase: ERS451417_00773.

The pathway described above: Mannose type O-glycan biosynthesis - Corynebacterium diphtheriae NCTC11397
KEGG pathway cdip00515
Class: Metabolism > Glycan biosynthesis and metabolism

Biosynthesis of mammalian O-mannosyl glycans is initiated by the transfer of mannose from mannose-P-Dol to serine or threonine residue, followed by extensions with N-acetylglucosamine (GlcNAc) and galactose (Gal) to generate core M1, M2 and M3 glycans. Core M1 and M2 glycans can then be further attached by fucose residues, sialic acid terminals and sulfatded glucuroinc acid terminals. Core M3 glycan is involved in the synthesis of alpha-dystroglycan, a heavily glycosylated protein found in muscle and brain tissues. Core M3 glycan contains a tandem repeat of ribitol 5-phosphate (Rbo5P) and -alpha3-GlcA-beta3-Xyl- repeating structures. Defects of genes encoding core glycans and modified core M3 glycans are associated with various congenital diseases, such as muscular dystrophies caused by reduced O-mannosylation of alpha-dystroglycan in skeletal muscles.
